One subsystem of SRR9206507.asm1 (Gibbons-Lab/2021_microbiome_course_data), a genome-scale metabolic model of an organism or community that the file does not name: 107 reactions and 18 genes.
The model file names no subsystems; reactions are grouped by the subsystem or pathway that their identifiers have in BiGG, VMH, KEGG or MetaCyc, so a group may be only a fragment of its pathway.

1. 2-acyl-glycerophospho-ethanolamine acyltransferase (n-C14:0)
   2-Acyl-sn-glycero-3-phosphoethanolamine (n-C14:0) + ATP + Tetradecanoate (n-C14:0) → AMP + Phosphatidylethanolamine (ditetradecanoyl, n-C14:0) + Diphosphate  (cytosol)
   Genes: k141_24_6 or k141_53_283 or k141_63_171

2. 2-acyl-glycerophospho-ethanolamine acyltransferase (n-C16:0), EC 2.3.1.40
   2-Acyl-sn-glycero-3-phosphoethanolamine (n-C16:0) + ATP + Hexadecanoate (n-C16:0) → AMP + Phosphatidylethanolamine (dihexadecanoyl, n-C16:0) + Diphosphate  (cytosol)
   Genes: k141_24_6 or k141_53_283 or k141_63_171

3. 2-acyl-glycerophospho-ethanolamine acyltransferase (n-C18:0), EC 2.3.1.40
   2-Acyl-sn-glycero-3-phosphoethanolamine (n-C18:0) + ATP + Octadecanoate (n-C18:0) → AMP + Phosphatidylethanolamine (dioctadecanoyl, n-C18:0) + Diphosphate  (cytosol)
   Genes: k141_24_6 or k141_53_283 or k141_63_171

4. 2-acyl-glycerophospho-ethanolamine acyltransferase (n-C18:1)
   2-Acyl-sn-glycero-3-phosphoethanolamine (n-C18:1) + ATP + Octadecenoate (n-C18:1) → AMP + Phosphatidylethanolamine (dioctadec-11-enoyl, n-C18:1) + Diphosphate  (cytosol)
   Genes: k141_24_6 or k141_53_283 or k141_63_171

5. 2-acyl-glycerophospho-glycerol acyltransferase (n-C16:0)
   2-Acyl-sn-glycero-3-phosphoglycerol (n-C16:0) + ATP + Hexadecanoate (n-C16:0) → AMP + Phosphatidylglycerol (dihexadecanoyl, n-C16:0) + Diphosphate  (cytosol)
   Genes: k141_24_6 or k141_53_283 or k141_63_171

6. Cardiolipin synthase (n-C16:0)
   2 Phosphatidylglycerol (dihexadecanoyl, n-C16:0) ⇌ Cardiolipin (tetrahexadecanoyl, n-C16:0) + Glycerol  (cytosol)
   Genes: k141_12_147

7. CLS
   CDP-1,2-dihexadecanoylglycerol + Phosphatidylglycerol (dihexadecanoyl, n-C16:0) ⇌ Cardiolipin (tetrahexadecanoyl, n-C16:0) + CMP + H+  (cytosol)

8. 2-acyl-glycerophospho-glycerol acyltransferase (n-C18:1)
   2-Acyl-sn-glycero-3-phosphoglycerol (n-C18:1) + ATP + Octadecenoate (n-C18:1) → AMP + Phosphatidylglycerol (dioctadec-11-enoyl, n-C18:1) + Diphosphate  (cytosol)
   Genes: k141_24_6 or k141_53_283 or k141_63_171

9. Acyl-(acyl carrier protein):phosphate acyltransferase (C12:0)
   Dodecanoyl-ACP (n-C12:0ACP) + H+ + Phosphate → Acyl carrier protein + Dodecanoly-phosphate (n-C12:0)  (cytosol)
   Genes: k141_59_11

10. Acyl-phosphate:glycerol-3-phosphate acyltransferase (C12:0)
   Dodecanoly-phosphate (n-C12:0) + Glycerol 3-phosphate → 1-dodecanoyl-sn-glycerol 3-phosphate + H+ + Phosphate  (cytosol)

11. 1-tetradecanoyl-sn-glycerol 3-phosphate O-acyltransferase (n-C12:0), EC 2.3.1.51
   1-dodecanoyl-sn-glycerol 3-phosphate + Dodecanoyl-ACP (n-C12:0ACP) → Acyl carrier protein + 1,2-didodecanoyl-sn-glycerol 3-phosphate  (cytosol)
   Genes: k141_11_56

12. CDP-diacylglycerol synthetase (n-C12:0), EC 2.7.7.41
   CTP + H+ + 1,2-didodecanoyl-sn-glycerol 3-phosphate → CDP-1,2-didodecanoylglycerol + Diphosphate  (cytosol)
   Genes: k141_12_120 or k141_19_78

13. Phosphatidylglycerol synthase (n-C12:0), EC 2.7.8.5
   CDP-1,2-didodecanoylglycerol + Glycerol 3-phosphate → CMP + H+ + Phosphatidylglycerophosphate (didodecanoyl, n-C12:0)  (cytosol)

14. Phosphatidylglycerol phosphate phosphatase (n-C14:0), EC 3.1.3.27
   H2O + Phosphatidylglycerophosphate (didodecanoyl, n-C12:0) → Phosphatidylglycerol (didodecanoyl, n-C12:0) + Phosphate  (cytosol)
   Genes: k141_7_38

15. Phosphatidylserine syntase (n-C12:0), EC 2.7.8.8
   CDP-1,2-didodecanoylglycerol + L-Serine → CMP + H+ + Phosphatidylserine (didodecanoyl, n-C12:0)  (cytosol)
   Genes: k141_63_107

16. Phosphatidylserine decarboxylase (n-C12:0), EC 4.1.1.65
   H+ + Phosphatidylserine (didodecanoyl, n-C12:0) → CO2 + Phosphatidylethanolamine (didodecanoyl, n-C12:0)  (cytosol)
   Genes: k141_63_108

17. Acyl-(acyl carrier protein):phosphate acyltransferase (C14:1)
   H+ + Phosphate + Cis-tetradec-7-enoyl-[acyl-carrier protein] (n-C14:1) → Acyl carrier protein + Tetradecanoyl-phosphate (n-C14:1)  (cytosol)
   Genes: k141_59_11

18. Acylphosphatase (C14:1)
   H2O + Tetradecanoyl-phosphate (n-C14:1) → 2 H+ + Phosphate + Tetradecenoate (n-C14:1)  (cytosol)

19. 2-acyl-glycerophospho-ethanolamine acyltransferase (n-C14:1)
   2-Acyl-sn-glycero-3-phosphoethanolamine (n-C14:1) + ATP + Tetradecenoate (n-C14:1) → AMP + Phosphatidylethanolamine (ditetradec-7-enoyl, n-C14:1) + Diphosphate  (cytosol)
   Genes: k141_24_6 or k141_53_283 or k141_63_171

20. 2-acyl-glycerophospho-glycerol acyltransferase (n-C14:1)
   2-Acyl-sn-glycero-3-phosphoglycerol (n-C14:1) + ATP + Tetradecenoate (n-C14:1) → AMP + Phosphatidylglycerol (ditetradec-7-enoyl, n-C14:1) + Diphosphate  (cytosol)
   Genes: k141_24_6 or k141_53_283 or k141_63_171

21. Acyl-(acyl carrier protein):phosphate acyltransferase (C16:1)
   H+ + Cis-hexadec-9-enoyl-[acyl-carrier protein] (n-C16:1) + Phosphate → Acyl carrier protein + Hexadecanoyl-phosphate (n-C16:1)  (cytosol)
   Genes: k141_59_11

22. Acylphosphatase (C16:1)
   H2O + Hexadecanoyl-phosphate (n-C16:1) → 2 H+ + Hexadecenoate (n-C16:1) + Phosphate  (cytosol)

23. 2-acyl-glycerophospho-ethanolamine acyltransferase (n-C16:1)
   2-Acyl-sn-glycero-3-phosphoethanolamine (n-C16:1) + ATP + Hexadecenoate (n-C16:1) → AMP + Phosphatidylethanolamine (dihexadec-9enoyl, n-C16:1) + Diphosphate  (cytosol)
   Genes: k141_24_6 or k141_53_283 or k141_63_171

24. 2-acyl-glycerophospho-glycerol acyltransferase (n-C16:1)
   2-Acyl-sn-glycero-3-phosphoglycerol (n-C16:1) + ATP + Hexadecenoate (n-C16:1) → AMP + Phosphatidylglycerol (dihexadec-9-enoyl, n-C16:1) + Diphosphate  (cytosol)
   Genes: k141_24_6 or k141_53_283 or k141_63_171

25. Diacylglycerol kinase (n-C12:0)
   1,2-Diacyl-sn-glycerol (didodecanoyl, n-C12:0) + ATP → ADP + H+ + 1,2-didodecanoyl-sn-glycerol 3-phosphate  (cytosol)

26. Diacylglycerol kinase (n-C14:0)
   1,2-Diacyl-sn-glycerol (ditetradecanoyl, n-C14:0) + ATP → ADP + H+ + 1,2-ditetradecanoyl-sn-glycerol 3-phosphate  (cytosol)

27. CDP-diacylglycerol synthetase (n-C14:0), EC 2.7.7.41
   CTP + H+ + 1,2-ditetradecanoyl-sn-glycerol 3-phosphate → CDP-1,2-ditetradecanoylglycerol + Diphosphate  (cytosol)
   Genes: k141_12_120 or k141_19_78

28. Phosphatidylglycerol synthase (n-C14:0)
   CDP-1,2-ditetradecanoylglycerol + Glycerol 3-phosphate → CMP + H+ + Phosphatidylglycerophosphate (ditetradecanoyl, n-C14:0)  (cytosol)

29. Phosphatidylglycerol phosphate phosphatase (n-C14:0)
   H2O + Phosphatidylglycerophosphate (ditetradecanoyl, n-C14:0) → Phosphatidylglycerol (ditetradecanoyl, n-C14:0) + Phosphate  (cytosol)
   Genes: k141_7_38

30. Diacylglycerol kinase (n-C14:1)
   1,2-Diacyl-sn-glycerol (ditetradec-7-enoyl, n-C14:1) + ATP → ADP + H+ + 1,2-ditetradec-7-enoyl-sn-glycerol 3-phosphate  (cytosol)

31. CDP-diacylglycerol synthetase (n-C14:1), EC 2.7.7.41
   CTP + H+ + 1,2-ditetradec-7-enoyl-sn-glycerol 3-phosphate → CDP-1,2-ditetradec-7-enoylglycerol + Diphosphate  (cytosol)
   Genes: k141_12_120 or k141_19_78

32. Phosphatidylglycerol synthase (n-C14:1)
   CDP-1,2-ditetradec-7-enoylglycerol + Glycerol 3-phosphate → CMP + H+ + Phosphatidylglycerophosphate (ditetradec-7-enoyl, n-C14:1)  (cytosol)

33. Phosphatidylglycerol phosphate phosphatase (n-C14:1)
   H2O + Phosphatidylglycerophosphate (ditetradec-7-enoyl, n-C14:1) → Phosphatidylglycerol (ditetradec-7-enoyl, n-C14:1) + Phosphate  (cytosol)
   Genes: k141_7_38

34. Phosphatidylserine syntase (n-C14:1)
   CDP-1,2-ditetradec-7-enoylglycerol + L-Serine → CMP + H+ + Phosphatidylserine (ditetradec-7-enoyl, n-C14:1)  (cytosol)
   Genes: k141_63_107

35. Phosphatidylserine decarboxylase (n-C14:1)
   H+ + Phosphatidylserine (ditetradec-7-enoyl, n-C14:1) → CO2 + Phosphatidylethanolamine (ditetradec-7-enoyl, n-C14:1)  (cytosol)
   Genes: k141_63_108

36. Diacylglycerol kinase (n-C16:0), EC 2.7.1.107
   1,2-Diacyl-sn-glycerol (dihexadecanoyl, n-C16:0) + ATP → ADP + H+ + 1,2-dihexadecanoyl-sn-glycerol 3-phosphate  (cytosol)

37. CDP-diacylglycerol synthetase (n-C16:0), EC 2.7.7.41
   CTP + H+ + 1,2-dihexadecanoyl-sn-glycerol 3-phosphate → CDP-1,2-dihexadecanoylglycerol + Diphosphate  (cytosol)
   Genes: k141_12_120 or k141_19_78

38. Phosphatidylglycerol synthase (n-C16:0), EC 2.7.8.5
   CDP-1,2-dihexadecanoylglycerol + Glycerol 3-phosphate → CMP + H+ + Phosphatidylglycerophosphate (dihexadecanoyl, n-C16:0)  (cytosol)
   Genes: k141_7_36

39. Phosphatidylglycerol phosphate phosphatase (n-C16:0), EC 3.1.3.27
   H2O + Phosphatidylglycerophosphate (dihexadecanoyl, n-C16:0) → Phosphatidylglycerol (dihexadecanoyl, n-C16:0) + Phosphate  (cytosol)
   Genes: k141_7_38

40. Diacylglycerol kinase (n-C16:1)
   1,2-Diacyl-sn-glycerol (dihexadec-9-enoyl, n-C16:1) + ATP → ADP + H+ + 1,2-dihexadec-9-enoyl-sn-glycerol 3-phosphate  (cytosol)

41. CDP-diacylglycerol synthetase (n-C16:1), EC 2.7.7.41
   CTP + H+ + 1,2-dihexadec-9-enoyl-sn-glycerol 3-phosphate → CDP-1,2-dihexadec-9-enoylglycerol + Diphosphate  (cytosol)
   Genes: k141_12_120 or k141_19_78

42. Phosphatidylglycerol synthase (n-C16:1), EC 2.7.8.5
   CDP-1,2-dihexadec-9-enoylglycerol + Glycerol 3-phosphate → CMP + H+ + Phosphatidylglycerophosphate (dihexadec-9-enoyl, n-C16:1)  (cytosol)

43. Phosphatidylglycerol phosphate phosphatase (n-C16:1), EC 3.1.3.27
   H2O + Phosphatidylglycerophosphate (dihexadec-9-enoyl, n-C16:1) → Phosphatidylglycerol (dihexadec-9-enoyl, n-C16:1) + Phosphate  (cytosol)
   Genes: k141_7_38

44. Phosphatidylserine syntase (n-C16:1), EC 2.7.8.8
   CDP-1,2-dihexadec-9-enoylglycerol + L-Serine → CMP + H+ + Phosphatidylserine (dihexadec-9-enoyl, n-C16:1)  (cytosol)
   Genes: k141_63_107

45. Phosphatidylserine decarboxylase (n-C16:1), EC 4.1.1.65
   H+ + Phosphatidylserine (dihexadec-9-enoyl, n-C16:1) → CO2 + Phosphatidylethanolamine (dihexadec-9enoyl, n-C16:1)  (cytosol)
   Genes: k141_63_108

46. Diacylglycerol kinase (n-C18:0)
   1,2-Diacyl-sn-glycerol (dioctadecanoyl, n-C18:0) + ATP → ADP + H+ + 1,2-dioctadecanoyl-sn-glycerol 3-phosphate  (cytosol)

47. CDP-diacylglycerol synthetase (n-C18:0), EC 2.7.7.41
   CTP + H+ + 1,2-dioctadecanoyl-sn-glycerol 3-phosphate → CDP-1,2-dioctadecanoylglycerol + Diphosphate  (cytosol)
   Genes: k141_12_120 or k141_19_78

48. Phosphatidylglycerol synthase (n-C18:0), EC 2.7.8.5
   CDP-1,2-dioctadecanoylglycerol + Glycerol 3-phosphate → CMP + H+ + Phosphatidylglycerophosphate (dioctadecanoyl, n-C18:0)  (cytosol)

49. Phosphatidylglycerol phosphate phosphatase (n-C18:0), EC 3.1.3.27
   H2O + Phosphatidylglycerophosphate (dioctadecanoyl, n-C18:0) → Phosphatidylglycerol (dioctadecanoyl, n-C18:0) + Phosphate  (cytosol)
   Genes: k141_7_38

50. Diacylglycerol kinase (n-C18:1)
   1,2-Diacyl-sn-glycerol (dioctadec-11-enoyl, n-C18:1) + ATP → ADP + H+ + 1,2-dioctadec-11-enoyl-sn-glycerol 3-phosphate  (cytosol)

51. CDP-diacylglycerol synthetase (n-C18:1), EC 2.7.7.41
   CTP + H+ + 1,2-dioctadec-11-enoyl-sn-glycerol 3-phosphate → CDP-1,2-dioctadec-11-enoylglycerol + Diphosphate  (cytosol)
   Genes: k141_12_120 or k141_19_78

52. Phosphatidylglycerol synthase (n-C18:1), EC 2.7.8.5
   CDP-1,2-dioctadec-11-enoylglycerol + Glycerol 3-phosphate → CMP + H+ + Phosphatidylglycerophosphate (dioctadec-11-enoyl, n-C18:1)  (cytosol)

53. Phosphatidylglycerol phosphate phosphatase (n-C18:1), EC 3.1.3.27
   H2O + Phosphatidylglycerophosphate (dioctadec-11-enoyl, n-C18:1) → Phosphatidylglycerol (dioctadec-11-enoyl, n-C18:1) + Phosphate  (cytosol)
   Genes: k141_7_38

54. Lysophospholipase L2 (2-acylglycerophosphoethanolamine, n-C12:0)
   2-Acyl-sn-glycero-3-phosphoethanolamine (n-C12:0) + H2O → Dodecanoate (n-C12:0) + Sn-Glycero-3-phosphoethanolamine + H+  (cytosol)

55. 2-acyl-glycerophospho-ethanolamine acyltransferase (n-C12:0)
   2-Acyl-sn-glycero-3-phosphoethanolamine (n-C12:0) + ATP + Dodecanoate (n-C12:0) → AMP + Phosphatidylethanolamine (didodecanoyl, n-C12:0) + Diphosphate  (cytosol)
   Genes: k141_24_6 or k141_53_283 or k141_63_171

56. 2-acyl-glycerophospho-glycerol acyltransferase (n-C12:0)
   2-Acyl-sn-glycero-3-phosphoglycerol (n-C12:0) + ATP + Dodecanoate (n-C12:0) → AMP + Phosphatidylglycerol (didodecanoyl, n-C12:0) + Diphosphate  (cytosol)
   Genes: k141_24_6 or k141_53_283 or k141_63_171

57. Glycerophosphodiester phosphodiesterase (Glycerophosphoethanolamine), EC 3.1.4.2, 3.1.4.46
   Sn-Glycero-3-phosphoethanolamine + H2O → Ethanolamine + Glycerol 3-phosphate + H+  (cytosol)
   Genes: k141_11_22 or k141_21_20 or k141_74_272

58. Glycerol-3-phosphate acyltransferase (C12:0), EC 2.3.1.15
   Dodecanoyl-ACP (n-C12:0ACP) + Glycerol 3-phosphate → 1-dodecanoyl-sn-glycerol 3-phosphate + Acyl carrier protein  (cytosol)
   Genes: k141_59_11

59. Glycerol-3-phosphate acyltransferase (C14:1), EC 2.3.1.15
   Glycerol 3-phosphate + Cis-tetradec-7-enoyl-[acyl-carrier protein] (n-C14:1) → 1-tetradec-7-enoyl-sn-glycerol 3-phosphate + Acyl carrier protein  (cytosol)
   Genes: k141_59_11

60. 1-tetradec-7-enoyl-sn-glycerol 3-phosphate O-acyltransferase (n-C14:1), EC 2.3.1.51
   1-tetradec-7-enoyl-sn-glycerol 3-phosphate + Cis-tetradec-7-enoyl-[acyl-carrier protein] (n-C14:1) → Acyl carrier protein + 1,2-ditetradec-7-enoyl-sn-glycerol 3-phosphate  (cytosol)
   Genes: k141_11_56

61. Glycerol-3-phosphate acyltransferase (C16:1), EC 2.3.1.15
   Glycerol 3-phosphate + Cis-hexadec-9-enoyl-[acyl-carrier protein] (n-C16:1) → 1-hexadec-9-enoyl-sn-glycerol 3-phosphate + Acyl carrier protein  (cytosol)
   Genes: k141_59_11

62. 1-hexadec-7-enoyl-sn-glycerol 3-phosphate O-acyltransferase (n-C16:1), EC 2.3.1.51
   1-hexadec-9-enoyl-sn-glycerol 3-phosphate + Cis-hexadec-9-enoyl-[acyl-carrier protein] (n-C16:1) → Acyl carrier protein + 1,2-dihexadec-9-enoyl-sn-glycerol 3-phosphate  (cytosol)
   Genes: k141_11_56

63. Glycerol 3 phosphate dehydrogenase  NAD, EC 1.1.1.8, 1.1.1.94
   Dihydroxyacetone phosphate + H+ + NADH ⇌ Glycerol 3-phosphate + NAD+  (cytosol)
   Genes: k141_63_283

64. Glycerol 3 phosphate dehydrogenase  menaquinone 7
   Glycerol 3-phosphate + Menaquinone 7 → Dihydroxyacetone phosphate + Menaquinol 7  (cytosol)
   Genes: k141_74_157

65. Lysophospholipase L2 (2-acylglycerophosphoethanolamine, n-C14:1)
   2-Acyl-sn-glycero-3-phosphoethanolamine (n-C14:1) + H2O → Sn-Glycero-3-phosphoethanolamine + H+ + Tetradecenoate (n-C14:1)  (cytosol)

66. Lysophospholipase L2 (2-acylglycerophosphoethanolamine, n-C16:1)
   2-Acyl-sn-glycero-3-phosphoethanolamine (n-C16:1) + H2O → Sn-Glycero-3-phosphoethanolamine + H+ + Hexadecenoate (n-C16:1)  (cytosol)

67. Lysophospholipase L2 (2-acylglycerophosphoglycerol, n-C12:0)
   2-Acyl-sn-glycero-3-phosphoglycerol (n-C12:0) + H2O → Dodecanoate (n-C12:0) + Glycerophosphoglycerol + H+  (cytosol)

68. Glycerophosphodiester phosphodiesterase (Glycerophosphoglycerol), EC 3.1.4.46
   Glycerophosphoglycerol + H2O → Glycerol 3-phosphate + Glycerol + H+  (cytosol)
   Genes: k141_21_20 or k141_74_272

69. Phosphatidylglycerol phosphate phosphatase (periplasm, n-C14:0), EC 3.1.3.27
   H2O + Phosphatidylglycerophosphate (didodecanoyl, n-C12:0) → Phosphatidylglycerol (didodecanoyl, n-C12:0) + Phosphate  (periplasm)
   Genes: k141_7_38

70. Cardiolipin synthase (periplasmic, n-C12:0)
   2 Phosphatidylglycerol (didodecanoyl, n-C12:0) ⇌ Cardiolipin (tetradodecanoyl, n-C12:0) + Glycerol  (periplasm)
   Genes: k141_12_147 or k141_31_104

71. Cardiolipin hydrolase (periplasm, n-C12:0)
   Cardiolipin (tetradodecanoyl, n-C12:0) + H2O → H+ + 1,2-didodecanoyl-sn-glycerol 3-phosphate + Phosphatidylglycerol (didodecanoyl, n-C12:0)  (periplasm)

72. Phosphatidate phosphatase (periplasmic, n-C12:0)
   H2O + 1,2-didodecanoyl-sn-glycerol 3-phosphate → 1,2-Diacyl-sn-glycerol (didodecanoyl, n-C12:0) + Phosphate  (periplasm)

73. Phospholipase A1 (phosphatidylglycerol, n-C12:0) (periplasm)
   H2O + Phosphatidylglycerol (didodecanoyl, n-C12:0) → 2-Acyl-sn-glycero-3-phosphoglycerol (n-C12:0) + Dodecanoate (n-C12:0) + H+  (periplasm)

74. Cardiolipin synthase (periplasmic, n-C14:0)
   2 Phosphatidylglycerol (ditetradecanoyl, n-C14:0) ⇌ Cardiolipin (tetratetradecanoyl, n-C14:0) + Glycerol  (periplasm)
   Genes: k141_12_147 or k141_31_104

75. Cardiolipin hydrolase (periplasm, n-C14:0)
   Cardiolipin (tetratetradecanoyl, n-C14:0) + H2O → H+ + 1,2-ditetradecanoyl-sn-glycerol 3-phosphate + Phosphatidylglycerol (ditetradecanoyl, n-C14:0)  (periplasm)

76. Phosphatidate phosphatase (periplasmic, n-C14:0)
   H2O + 1,2-ditetradecanoyl-sn-glycerol 3-phosphate → 1,2-Diacyl-sn-glycerol (ditetradecanoyl, n-C14:0) + Phosphate  (periplasm)

77. Cardiolipin synthase (periplasmic, n-C14:1)
   2 Phosphatidylglycerol (ditetradec-7-enoyl, n-C14:1) ⇌ Cardiolipin (tetratetradec-7-enoyl, n-C14:1) + Glycerol  (periplasm)
   Genes: k141_12_147 or k141_31_104

78. Cardiolipin hydrolase (periplasm, n-C14:1)
   Cardiolipin (tetratetradec-7-enoyl, n-C14:1) + H2O → H+ + 1,2-ditetradec-7-enoyl-sn-glycerol 3-phosphate + Phosphatidylglycerol (ditetradec-7-enoyl, n-C14:1)  (periplasm)

79. Phosphatidate phosphatase (periplasmic, n-C14:1)
   H2O + 1,2-ditetradec-7-enoyl-sn-glycerol 3-phosphate → 1,2-Diacyl-sn-glycerol (ditetradec-7-enoyl, n-C14:1) + Phosphate  (periplasm)

80. Phospholipase A1 (phosphatidylglycerol, n-C14:1) (periplasm)
   H2O + Phosphatidylglycerol (ditetradec-7-enoyl, n-C14:1) → 2-Acyl-sn-glycero-3-phosphoglycerol (n-C14:1) + H+ + Tetradecenoate (n-C14:1)  (periplasm)

81. Cardiolipin synthase (periplasmic, n-C16:0)
   2 Phosphatidylglycerol (dihexadecanoyl, n-C16:0) ⇌ Cardiolipin (tetrahexadecanoyl, n-C16:0) + Glycerol  (periplasm)
   Genes: k141_12_147 or k141_31_104

82. Cardiolipin hydrolase (periplasm, n-C16:0)
   Cardiolipin (tetrahexadecanoyl, n-C16:0) + H2O → H+ + 1,2-dihexadecanoyl-sn-glycerol 3-phosphate + Phosphatidylglycerol (dihexadecanoyl, n-C16:0)  (periplasm)

83. Phosphatidate phosphatase (periplasmic, n-C16:0), EC 3.1.3.4
   H2O + 1,2-dihexadecanoyl-sn-glycerol 3-phosphate → 1,2-Diacyl-sn-glycerol (dihexadecanoyl, n-C16:0) + Phosphate  (periplasm)

84. Phospholipase A1 (phosphatidylglycerol, n-C16:0) (periplasm)
   H2O + Phosphatidylglycerol (dihexadecanoyl, n-C16:0) → 2-Acyl-sn-glycero-3-phosphoglycerol (n-C16:0) + H+ + Hexadecanoate (n-C16:0)  (periplasm)

85. Cardiolipin synthase (periplasmic, n-C16:1)
   2 Phosphatidylglycerol (dihexadec-9-enoyl, n-C16:1) ⇌ Cardiolipin (tetrahexadec-9-enoyl, n-C16:1) + Glycerol  (periplasm)
   Genes: k141_12_147 or k141_31_104

86. Cardiolipin hydrolase (periplasm, n-C16:1)
   Cardiolipin (tetrahexadec-9-enoyl, n-C16:1) + H2O → H+ + 1,2-dihexadec-9-enoyl-sn-glycerol 3-phosphate + Phosphatidylglycerol (dihexadec-9-enoyl, n-C16:1)  (periplasm)

87. Phosphatidate phosphatase (periplasmic, n-C16:1)
   H2O + 1,2-dihexadec-9-enoyl-sn-glycerol 3-phosphate → 1,2-Diacyl-sn-glycerol (dihexadec-9-enoyl, n-C16:1) + Phosphate  (periplasm)

88. Phospholipase A1 (phosphatidylglycerol, n-C16:1) (periplasm)
   H2O + Phosphatidylglycerol (dihexadec-9-enoyl, n-C16:1) → 2-Acyl-sn-glycero-3-phosphoglycerol (n-C16:1) + H+ + Hexadecenoate (n-C16:1)  (periplasm)

89. Cardiolipin synthase (periplasmic, n-C18:0)
   2 Phosphatidylglycerol (dioctadecanoyl, n-C18:0) ⇌ Cardiolipin (tetraoctadecanoyl, n-C18:0) + Glycerol  (periplasm)
   Genes: k141_12_147 or k141_31_104

90. Cardiolipin hydrolase (periplasm, n-C18:0)
   Cardiolipin (tetraoctadecanoyl, n-C18:0) + H2O → H+ + 1,2-dioctadecanoyl-sn-glycerol 3-phosphate + Phosphatidylglycerol (dioctadecanoyl, n-C18:0)  (periplasm)

91. Phosphatidate phosphatase (periplasmic, n-C18:0)
   H2O + 1,2-dioctadecanoyl-sn-glycerol 3-phosphate → 1,2-Diacyl-sn-glycerol (dioctadecanoyl, n-C18:0) + Phosphate  (periplasm)

92. Cardiolipin synthase (periplasmic, n-C18:1)
   2 Phosphatidylglycerol (dioctadec-11-enoyl, n-C18:1) ⇌ Cardiolipin (tetraoctadec-11-enoyl, n-C18:1) + Glycerol  (periplasm)
   Genes: k141_12_147 or k141_31_104

93. Cardiolipin hydrolase (periplasm, n-C18:1)
   Cardiolipin (tetraoctadec-11-enoyl, n-C18:1) + H2O → H+ + 1,2-dioctadec-11-enoyl-sn-glycerol 3-phosphate + Phosphatidylglycerol (dioctadec-11-enoyl, n-C18:1)  (periplasm)

94. Phosphatidate phosphatase (periplasmic, n-C18:1)
   H2O + 1,2-dioctadec-11-enoyl-sn-glycerol 3-phosphate → 1,2-Diacyl-sn-glycerol (dioctadec-11-enoyl, n-C18:1) + Phosphate  (periplasm)

95. Phospholipase A1 (phosphatidylglycerol, n-C18:1) (periplasm)
   H2O + Phosphatidylglycerol (dioctadec-11-enoyl, n-C18:1) → 2-Acyl-sn-glycero-3-phosphoglycerol (n-C18:1) + H+ + Octadecenoate (n-C18:1)  (periplasm)

96. Phosphatidylglycerol phosphate phosphatase (periplasm, n-C14:0)
   H2O + Phosphatidylglycerophosphate (ditetradecanoyl, n-C14:0) → Phosphatidylglycerol (ditetradecanoyl, n-C14:0) + Phosphate  (periplasm)
   Genes: k141_7_38

97. Phosphatidylglycerol phosphate phosphatase (periplasm, n-C14:1)
   H2O + Phosphatidylglycerophosphate (ditetradec-7-enoyl, n-C14:1) → Phosphatidylglycerol (ditetradec-7-enoyl, n-C14:1) + Phosphate  (periplasm)
   Genes: k141_7_38

98. Phosphatidylglycerol phosphate phosphatase (periplasm, n-C16:0), EC 3.1.3.27
   H2O + Phosphatidylglycerophosphate (dihexadecanoyl, n-C16:0) → Phosphatidylglycerol (dihexadecanoyl, n-C16:0) + Phosphate  (periplasm)
   Genes: k141_7_38

99. Phosphatidylglycerol phosphate phosphatase (periplasm, n-C16:1), EC 3.1.3.27
   H2O + Phosphatidylglycerophosphate (dihexadec-9-enoyl, n-C16:1) → Phosphatidylglycerol (dihexadec-9-enoyl, n-C16:1) + Phosphate  (periplasm)
   Genes: k141_7_38

100. Phosphatidylglycerol phosphate phosphatase (periplasm, n-C18:0), EC 3.1.3.27
   H2O + Phosphatidylglycerophosphate (dioctadecanoyl, n-C18:0) → Phosphatidylglycerol (dioctadecanoyl, n-C18:0) + Phosphate  (periplasm)
   Genes: k141_7_38

101. Phosphatidylglycerol phosphate phosphatase (periplasm, n-C18:1), EC 3.1.3.27
   H2O + Phosphatidylglycerophosphate (dioctadec-11-enoyl, n-C18:1) → Phosphatidylglycerol (dioctadec-11-enoyl, n-C18:1) + Phosphate  (periplasm)
   Genes: k141_7_38

102. Phospholipase A1 (phosphatidylethanolamine, n-C12:0) (periplasm)
   H2O + Phosphatidylethanolamine (didodecanoyl, n-C12:0) → 2-Acyl-sn-glycero-3-phosphoethanolamine (n-C12:0) + Dodecanoate (n-C12:0) + H+  (periplasm)

103. Phospholipase A1 (phosphatidylethanolamine, n-C14:0) (periplasm)
   H2O + Phosphatidylethanolamine (ditetradecanoyl, n-C14:0) → 2-Acyl-sn-glycero-3-phosphoethanolamine (n-C14:0) + H+ + Tetradecanoate (n-C14:0)  (periplasm)

104. Phospholipase A1 (phosphatidylethanolamine, n-C14:1) (periplasm)
   H2O + Phosphatidylethanolamine (ditetradec-7-enoyl, n-C14:1) → 2-Acyl-sn-glycero-3-phosphoethanolamine (n-C14:1) + H+ + Tetradecenoate (n-C14:1)  (periplasm)

105. Phospholipase A1 (phosphatidylethanolamine, n-C16:1) (periplasm)
   H2O + Phosphatidylethanolamine (dihexadec-9enoyl, n-C16:1) → 2-Acyl-sn-glycero-3-phosphoethanolamine (n-C16:1) + H+ + Hexadecenoate (n-C16:1)  (periplasm)

106. Phospholipase A1 (phosphatidylethanolamine, n-C18:0) (periplasm), EC 3.1.1.32
   H2O + Phosphatidylethanolamine (dioctadecanoyl, n-C18:0) → 2-Acyl-sn-glycero-3-phosphoethanolamine (n-C18:0) + H+ + Octadecanoate (n-C18:0)  (periplasm)

107. Phospholipase A1 (phosphatidylethanolamine, n-C18:1) (periplasm)
   H2O + Phosphatidylethanolamine (dioctadec-11-enoyl, n-C18:1) → 2-Acyl-sn-glycero-3-phosphoethanolamine (n-C18:1) + H+ + Octadecenoate (n-C18:1)  (periplasm)

Subsystem: Glycerophospholipid metabolism